Organism: Saccharomyces cerevisiae S288C
Source: YMDB

## Proteins
Probable 1-acyl-sn-glycerol-3-phosphate acyltransferase (SLC1, YDL052C, P33333); Glycerol-3-phosphate O-acyltransferase 1 (GPT1, YBL011W, P32784); Glycerol-3-phosphate O-acyltransferase 2 (GPT2, YKR067W, P36148); Lysophospholipid acyltransferase (ALE1, YOR175C, Q08548); CDP-diacylglycerol--glycerol-3-phosphate 3-phosphatidyltransferase (PGS1, YCL004W, P25578); Phosphatidate cytidylyltransferase (CDS1, YBR029C, P38221); Cardiolipin synthase (CRD1, YDL142C, Q07560); Lipase 5 (TGL5, YOR081C, Q12043); Lipase 4 (TGL4, YKR089C, P36165); Phosphatidylglycerophosphatase GEP4, mitochondrial (GEP4, YHR100C, P38812); Taz1p (N1NWI7); Cld1p (N1P9W4); Mitochondrial distribution and morphology protein 35 (MDM35, YKL053C-A, O60200); Mitochondrial distribution and morphology protein 10 (MDM10, YAL010C, P18409); Maintenance of mitochondrial morphology protein 1 (MMM1, YLL006W, P41800); Mitochondrial distribution and morphology protein 34 (MDM34, YGL219C, P53083); Phosphatidate cytidylyltransferase, mitochondrial (TAM41, YGR046W, P53230); Protein UPS1, mitochondrial (UPS1, YLR193C, Q05776); Lysophosphatidic acid:oleoyl-CoA acyltransferase 1 (LOA1, YPR139C, Q06508); Mitochondrial distribution and morphology protein 12 (MDM12, YOL009C, Q92328)

## Metabolites
Coenzyme A; Glycerol 3-phosphate; Pyrophosphate; LPA(16:0/0:0); Cytidine triphosphate; Palmityl-CoA; Dihydroxyacetone phosphate; Cytidine monophosphate; NADPH; NADP; hexadec-2-enoyl-CoA; palmitoyl-CoA; hydron; water; phosphate; PA(16:0/16:1(9Z)); CL(14:1(11Z)/15:0/15:1(9Z)/22:0); 1-MLCL(0:0/16:0/16:0/16:0); 2-MLCL(16:0/16:0/16:0/0:0); CDP-DG(14:1(11Z)/15:0); CDP-DG(15:1(9Z)/22:0); PA(14:1(11Z)/15:0); PGP(16:0/16:0); PG(16:0/16:0); Glycerone phosphate

## Reactions of these enzymes among the pathway's metabolites
1. PA(14:1(11Z)/15:0) + Hydrogen Ion + Cytidine triphosphate => Pyrophosphate + CDP-DG(14:1(11Z)/15:0); enzyme: Phosphatidate cytidylyltransferase (CDS1), Phosphatidate cytidylyltransferase, mitochondrial (TAM41)
2. CDP-DG(14:1(11Z)/15:0) + Glycerol 3-phosphate => PGP(16:0/16:0) + Hydrogen Ion + Cytidine monophosphate; enzyme: CDP-diacylglycerol--glycerol-3-phosphate 3-phosphatidyltransferase (PGS1)
3. PGP(16:0/16:0) + water => phosphate + PG(16:0/16:0); enzyme: Phosphatidylglycerophosphatase GEP4, mitochondrial (GEP4)
4. PG(16:0/16:0) + CDP-DG(15:1(9Z)/22:0) => Cytidine monophosphate + Hydrogen Ion + CL(14:1(11Z)/15:0/15:1(9Z)/22:0); enzyme: Cardiolipin synthase (CRD1)
5. CL(14:1(11Z)/15:0/15:1(9Z)/22:0) => 1-MLCL(0:0/16:0/16:0/16:0); enzyme: Cld1p (N1P9W4)
6. 2-MLCL(16:0/16:0/16:0/0:0) => CL(14:1(11Z)/15:0/15:1(9Z)/22:0); enzyme: Taz1p (N1NWI7)

Pathway: Cardiolipin Biosynthesis CL(14:1(11Z)/15:0/15:1(9Z)/22:0) (PW009736)